L-lysine fermentation to acetate and butanoate in an organism or community that the file does not name
Subsystem of Generated by homology with MetaCyc database (JunGeng/Microbiota-D3), a genome-scale metabolic model of an organism or community that the file does not name. It holds 5 reactions and 9 genes.

reaction | equation | compartment | EC | gene rule | PMID
ACETYL-COA-ACETYLTRANSFER-RXN: acetyl-CoA C-acetyltransferase;acetoacetyl-CoA thiolase;acetyl-CoA acetyltransferase;acetoacetyl-CoA beta-ketothiolase | 2 acetyl-CoA <-> acetoacetyl-CoA + CoA | system | 2.3.1.9 | WP_002565501.1 or WP_002575425.1 | -
ACETATEKIN-RXN: acetate kinase | acetate + ATP <-> acetyl phosphate + ADP | system | 2.7.2.1 | WP_002564326.1 | -
PHOSACETYLTRANS-RXN: phosphate acetyltransferase;phosphotransacetylase | acetyl-CoA + phosphate <-> acetyl phosphate + CoA | system | 2.3.1.8 | WP_002564327.1 or WP_002573872.1 or WP_002577679.1 | -
R125-RXN: 3-keto-5-aminohexanoate cleavage enzyme;3-keto,5-aminohexanoate cleavage enzyme | acetyl-CoA + (S)-5-amino-3-oxohexanoate <-> acetoacetate + (S)-3-aminobutanoyl-CoA | system | 2.3.1.247 | WP_002573923.1 or WP_002577377.1 | -
LYSINE-23-AMINOMUTASE-RXN: L-lysine 2,3-aminomutase | L-lysine -> L-beta-lysine | system | 5.4.3.2 | WP_002575770.1 | -

Genes: WP_002565501.1, WP_002575425.1, WP_002564326.1, WP_002573923.1, WP_002577377.1, WP_002564327.1, WP_002573872.1, WP_002577679.1, WP_002575770.1